Phenylalanine metabolism in Listeria monocytogenes serotype 4b str. 10-0809
Subsystem of 1196162.3 (emmamglass/PATHGENN), a genome-scale metabolic model of Listeria monocytogenes serotype 4b str. 10-0809. It holds 11 reactions and 23 genes.
The model file names no subsystems; reactions are grouped by the subsystem or pathway that their identifiers have in BiGG, VMH, KEGG or MetaCyc, so a group may be only a fragment of its pathway.
Gene identifiers with a prefix, such as lmf:LMOf2365_2576, appear to be sequence matches in KEGG and can belong to other species.

reaction | equation | compartment | EC | gene rule | PMID
rxn32389_c: 2-phenylacetamide amidohydrolase | 2-Phenylacetamide + H2O + H+ <=> PACT + NH3 | cytosol | 3.5.1.4 | lmf:LMOf2365_2576 or fbt:D770_25305 or lagg:B0E33_10030 or lmf:LMOf2365_0866 | -
rxn30045_c: Phenylacetate-Coa Ligase | ATP + CoA + PACT => Phenylacetyl-CoA + PPi + AMP + 2 H+ | cytosol | 6.2.1.30 | dov:DSCO28_35770 or dwd:DSCW_47150 or dba:Dbac_1405 or dalk:DSCA_28400 | -
rxn04999_c: phenylacetyl-CoA:quinone oxidoreductase | 2 Chinone + H2O + Phenylacetyl-CoA <=> Phenylglyoxylyl-CoA + 2 Quinol | cytosol | 1.17.5.1 | aza:AZKH_2905 | -
rxn05047_c: phenylglyoxylyl-CoA hydrolase | H2O + Phenylglyoxylyl-CoA => Benzoylformate + CoA + H+ | cytosol | 3.1.2.25 | aza:AZKH_2905 | -
rxn32711_c: Acetaldehyde Dehydrogenase (Acetylating) | Acetaldehyde + NAD + CoA <=> NADH + Acetyl-CoA + H+ | cytosol | 1.2.1.10 | lmf:LMOf2365_1656 or lmn:LM5578_1252 | -
rxn37816_c: 2,3-Dehydroadipyl-Coa Hydratase | (3S)-3-Hydroxyadipyl-CoA <=> 5-Carboxy-2-pentenoyl-CoA + H2O | cytosol | 4.2.1.17 | dex:HWD60_13890 | -
rxn01610_c: Phenylpropanoate:NAD+ delta2-oxidoreductase | (E)-Cinnamate + NADH + H+ <=> Phenylpropanoate + NAD | cytosol | 1.3.1.31 | tep:TepRe1_1798 or amo:Anamo_0184 | -
rxn01037_c: N-Benzoylglycine amidohydrolase | Hippurate + H2O <=> Glycine + Benzoate | cytosol | 3.5.1.32 | pao:Pat9b_5808 or alf:CFBP5473_01415 | -
rxn33688_c: Caffeoyl-CoA O-methyltransferase | Caffeoyl-CoA + S-Adenosyl-L-methionine <=> Feruloyl-CoA + S-Adenosyl-homocysteine + H+ | cytosol | 2.1.1.104 | bce:BC4378 | -
rxn38254_c: Phenylalanine Transaminase | L-Glutamate + Phenylpyruvate <=> 2-Oxoglutarate + L-Phenylalanine | cytosol | 2.6.1.1, 2.6.1.5, 2.6.1.57 | pfu:PF0522 or srd:SD10_01250 or lmf:LMOf2365_1954 or mdv:C5Q96_00430 or lmf:LMOf2365_1926 | -
rxn01156_c: D-Phenylalanine:2-oxoglutarate aminotransferase | D-Phenylalanine + 2-Oxoglutarate <=> Phenylpyruvate + D-Glutamate | cytosol | 2.6.1.21 | lmf:LMOf2365_1641 | -

Genes: lmf:LMOf2365_2576, fbt:D770_25305, lagg:B0E33_10030, lmf:LMOf2365_0866, lmf:LMOf2365_1656, lmn:LM5578_1252, dov:DSCO28_35770, dwd:DSCW_47150, dba:Dbac_1405, dalk:DSCA_28400, aza:AZKH_2905, pfu:PF0522, srd:SD10_01250, lmf:LMOf2365_1954, mdv:C5Q96_00430, lmf:LMOf2365_1926, dex:HWD60_13890, lmf:LMOf2365_1641, tep:TepRe1_1798, amo:Anamo_0184, pao:Pat9b_5808, alf:CFBP5473_01415, bce:BC4378